iYLI647 (yanglu12/FBA_Analysis): Transport, Extracellular
Organism: Yarrowia lipolytica CLIB122
3 reactions.

- Decanedioate [cytoplasm] => Decanedioate [extracellular]. Decanedioate extracellular transport, no gene assigned.
- Dodecanedioate [cytoplasm] => Dodecanedioate [extracellular]. Dodecanedioate extracellular transport, no gene assigned.
- Hexadecanedioate [cytoplasm] => DHexadecanedioate [extracellular]. Hexadecanedioate extracellular transport, no gene assigned.